Pathway: Sulfur cycle - Thalassotalea nanhaiensis
KEGG pathway tnn01320
Organism: Thalassotalea nanhaiensis (Prokaryotes > Bacteria > other Gammaproteobacteria > Thalassotalea)
Projected from a reference pathway through KEGG orthologs, so not all of it need apply to this organism.
Only part of this genome's gene assignments is listed here.
Class: Pathway map

Sulfur is one of the six most common chemical elements CHNOPS that constitute living organisms. This map shows a biogeochemical cycle of sulfur compounds and how different microorganisms are responsible for chemical transformations under different environments including atmospheric, hydrospheric and lithospheric environments. Details of chemical reactions and responsible enzymes are shown in map00920 for Sulfur metabolism. Here chemical transformations are represented by KEGG modules, including sulfur reduction from elemental sulfur to hydrogen sulfide by sulfur-reducing bacteria and archaea, sulfide oxidation from hydrogen sulfide to elemental sulfur by sulfur-oxidizing phototrophs, sulfur oxidataion from thiosulfate to sulfate by sulfur-oxidizing chemotrophs, dissimilatory sulfate reduction by sulfate-reducing bacteria and archaea, and assimilatory sulfate reduction by both prokaryotes and eukaryotes excluding animals.

Assimilatory sulfate reduction, sulfate => H2S (module M00176, complete in this genome)
1) Sulfate => Adenylyl sulfate. ATP + Sulfate <=> Diphosphate + Adenylyl sulfate (R00529, EC 2.7.7.4). Catalysed by sulfate adenylyltransferase subunit 1: cysN (RI845_05570); sulfate adenylyltransferase subunit 2: cysD (RI845_05565).
2) Adenylyl sulfate => 3'-Phosphoadenylyl sulfate. ATP + Adenylyl sulfate <=> ADP + 3'-Phosphoadenylyl sulfate (R00509, EC 2.7.1.25). Catalysed by adenylylsulfate kinase: cysC (RI845_05580).
3) 3'-Phosphoadenylyl sulfate => Sulfite. Reaction R02021.
4) Sulfite => Hydrogen sulfide. Hydrogen sulfide + 3 NADP+ + 3 H2O <=> Sulfite + 3 NADPH + 3 H+ (R00858, EC 1.8.1.2). Catalysed by sulfite reductase (NADPH) hemoprotein beta-component: cysI (RI845_03585).

Further reactions
  Hydrogen sulfide => L-Cysteine. O-Acetyl-L-serine + Hydrogen sulfide <=> L-Cysteine + Acetate (R00897, EC 2.5.1.47). Catalysed by cysteine synthase: RI845_01540.

Modules complete in this genome
  Cysteine biosynthesis, serine => cysteine (M00021)
  Assimilatory sulfate reduction, sulfate => H2S (M00176)
